MGYG000316747.gff (ParkinsonLab/ChickenGIT_modeling): urea cycle
Organism: an organism or community that the file does not name
4 reactions and 4 genes.

1. Carbon-dioxide:ammonia ligase (ADP-forming,carbamate-phosphorylating) (rxn00113_c0), EC 6.3.4.16, 2.7.2.5
   CO2 + H2O + 2 ATP + NH3 => 3 H+ + 2 ADP + Phosphate + Carbamoylphosphate  (cytosol)
   Genes: MGYG000316747_2_14218_17385

2. Carbamoyl-phosphate:L-ornithine carbamoyltransferase (rxn01019_c0), EC 2.1.3.3
   Carbamoylphosphate + Ornithine => H+ + Phosphate + Citrulline  (cytosol)
   Genes: MGYG000316747_2_12236_13150

3. L-Citrulline:L-aspartate ligase (AMP-forming) (rxn01434_c0), EC 6.3.4.5
   ATP + L-Aspartate + Citrulline => 2 H+ + AMP + PPi + L-Argininosuccinate  (cytosol)
   Genes: MGYG000316747_2_6788_7993

4. 2-(Nomega-L-arginino)succinate arginine-lyase (fumarate-forming) (rxn00802_c0), EC 4.3.2.1
   L-Argininosuccinate <=> L-Arginine + Fumarate  (cytosol)
   Genes: MGYG000316747_3_84631_83264